Biosynthesis of nucleotide sugars - Devosia sp. D6-9
KEGG pathway devd01250
Organism: Devosia sp. D6-9 (Prokaryotes > Bacteria > Alphaproteobacteria > Devosia)
Derived from the reference map by orthology, which does not show that the pathway is active here.
Only part of this genome's gene assignments is listed here.
Class: Pathway map

[UDP-MurNAc biosynthesis, Fru-6P => UDP-MurNAc (module M00995, complete in this genome)]
1) D-Fructose 6-phosphate => D-Glucosamine 6-phosphate. Reaction R00768.
2) D-Glucosamine 6-phosphate => alpha-D-Glucosamine 1-phosphate. Reaction R02060.
3) alpha-D-Glucosamine 1-phosphate => N-Acetyl-alpha-D-glucosamine 1-phosphate. Acetyl-CoA + alpha-D-Glucosamine 1-phosphate <=> CoA + N-Acetyl-alpha-D-glucosamine 1-phosphate (R05332, EC 2.3.1.157). Catalysed by bifunctional UDP-N-acetylglucosamine pyrophosphorylase / glucosamine-1-phosphate N-acetyltransferase: glmU (GHV40_12235).
4) N-Acetyl-alpha-D-glucosamine 1-phosphate => UDP-N-acetyl-alpha-D-glucosamine. UTP + N-Acetyl-alpha-D-glucosamine 1-phosphate <=> Diphosphate + UDP-N-acetyl-alpha-D-glucosamine (R00416, EC 2.7.7.23). Catalysed by bifunctional UDP-N-acetylglucosamine pyrophosphorylase / glucosamine-1-phosphate N-acetyltransferase: glmU.
5) UDP-N-acetyl-alpha-D-glucosamine => UDP-N-acetyl-3-(1-carboxyvinyl)-D-glucosamine. Phosphoenolpyruvate + UDP-N-acetyl-alpha-D-glucosamine <=> UDP-N-acetyl-3-(1-carboxyvinyl)-D-glucosamine + Orthophosphate (R00660, EC 2.5.1.7). Catalysed by UDP-N-acetylglucosamine 1-carboxyvinyltransferase: murA (GHV40_17545).
6) UDP-N-acetyl-3-(1-carboxyvinyl)-D-glucosamine => UDP-N-acetylmuramate. UDP-N-acetylmuramate + NAD+ <=> UDP-N-acetyl-3-(1-carboxyvinyl)-D-glucosamine + NADH + H+ (R03191, EC 1.3.1.98). Catalysed by UDP-N-acetylmuramate dehydrogenase: murB (GHV40_09935). Alternatively: UDP-N-acetylmuramate + NADP+ <=> UDP-N-acetyl-3-(1-carboxyvinyl)-D-glucosamine + NADPH + H+ (R03192, EC 1.3.1.98). Catalysed by UDP-N-acetylmuramate dehydrogenase: murB.

[dTDP-L-Rha biosynthesis, Glc-1P => dTDP-L-Rha (module M00793, complete in this genome)]
1) D-Glucose 1-phosphate => dTDP-glucose. dTTP + D-Glucose 1-phosphate <=> Diphosphate + dTDP-glucose (R02328, EC 2.7.7.24). Catalysed by glucose-1-phosphate thymidylyltransferase: rfbA (GHV40_20335).
2) dTDP-glucose => dTDP-4-oxo-6-deoxy-D-glucose. dTDP-glucose <=> dTDP-4-oxo-6-deoxy-D-glucose + H2O (R06513, EC 4.2.1.46). Catalysed by dTDP-glucose 4,6-dehydratase: rfbB (GHV40_20330).
3) dTDP-4-oxo-6-deoxy-D-glucose <=> dTDP-4-dehydro-beta-L-rhamnose (R06514, EC 5.1.3.13). Catalysed by dTDP-4-dehydrorhamnose 3,5-epimerase: rfbC (GHV40_20340).
4) dTDP-4-dehydro-beta-L-rhamnose => dTDP-L-rhamnose. dTDP-L-rhamnose + NADP+ <=> dTDP-4-dehydro-beta-L-rhamnose + NADPH + H+ (R02777, EC 1.1.1.133). Catalysed by dTDP-4-dehydrorhamnose reductase: rfbD (GHV40_18040).

[Further reactions]
- N-Acetylmuramic acid alpha-1-phosphate => UDP-N-acetylmuramate. N-Acetylmuramic acid alpha-1-phosphate + UTP <=> UDP-N-acetylmuramate + Diphosphate (R11025, EC 2.7.7.99). Catalysed by N-acetyl-alpha-D-muramate 1-phosphate uridylyltransferase: GHV40_19620.
- D-Glucose 1-phosphate => UDP-glucose. UTP + D-Glucose 1-phosphate <=> Diphosphate + UDP-glucose (R00289, EC 2.7.7.9). Catalysed by UTP--glucose-1-phosphate uridylyltransferase: galU (GHV40_02200), galU (GHV40_04010).
- UDP-glucose <=> UDP-alpha-D-galactose (R00291, EC 5.1.3.2). Catalysed by UDP-glucose 4-epimerase: galE (GHV40_04015).
- D-Glucose 1-phosphate => ADP-glucose. ATP + D-Glucose 1-phosphate <=> Diphosphate + ADP-glucose (R00948, EC 2.7.7.27). Catalysed by glucose-1-phosphate adenylyltransferase: glgC (GHV40_07155).
- UDP-glucose => UDP-6-sulfoquinovose. UDP-glucose + Sulfite <=> UDP-6-sulfoquinovose + H2O (R05775, EC 3.13.1.1). Catalysed by UDP-sulfoquinovose synthase: GHV40_11595.

[Modules complete in this genome]
- dTDP-L-Rha biosynthesis, Glc-1P => dTDP-L-Rha (M00793)
- UDP-GlcNAc biosynthesis, prokaryotes, Fru-6P => UDP-GlcNAc (M00909)
- UDP-MurNAc biosynthesis, Fru-6P => UDP-MurNAc (M00995)
